Drug metabolism in Homo sapiens (part 1 of 4)
Subsystem of blankName (saracardoso/Metabolic_Models), a genome-scale metabolic model of Homo sapiens. It holds 572 reactions and 55 genes.

1. uptake of 1-OH-midazolam-glucuronide into hepatocytes
   1'-OH-midazolam-glucuronide [extracellular] => 1'-OH-midazolam-glucuronide [cytosol]
   Evidence: PMID 17498391 Closed in the default model.

2. beta oxidation of 3-S-hydroxy-pravastatin-CoA to tatranor-CoA derivative in hepatocytes, mitochondria, EC 1.3.99.-, 4.2.1.17, 1.1.1.211, 2.3.1.16
   2 CoA + 2 FAD + 2 H2O + 2 NAD+ + 3'-S-hydroxy-pravastatin-CoA => 2 acetyl-CoA + 2 FADH2 + 2 H+ + 2 NADH + O2 + 3'-S-hydroxy-pravastatin-tetranor-CoA  (mitochondria)
   Genes: ACADVL or HADHA or HADHB
   Evidence: PMID 1680649

3. 3HPVSTETCOAitm
   3'-S-hydroxy-pravastatin-tetranor-CoA [mitochondria] <=> 3'-S-hydroxy-pravastatin-tetranor-CoA [cytosol]

4. 3HPVSTETCOAitx
   3'-S-hydroxy-pravastatin-tetranor-CoA [peroxisome] <=> 3'-S-hydroxy-pravastatin-tetranor-CoA [cytosol]

5. 3HPVSTEThc
   H2O + 3'-S-hydroxy-pravastatin-tetranor-CoA => CoA + H+ + 3'-S-hydroxy-pravastatin-tetranor  (cytosol)

6. efflux of 3-S-hydroxy-pravastatin-tetranor into bile
   ATP [cytosol] + H2O [cytosol] + 3'-S-hydroxy-pravastatin-tetranor [cytosol] => ADP [cytosol] + H+ [cytosol] + Pi [cytosol] + 3'-S-hydroxy-pravastatin-tetranor [extracellular]
   Genes: ABCC2 or ABCB11 or ABCG2
   Evidence: PMID 16714062, 17177112 Closed in the default model.

7. exit of 3-S-hydroxy-pravastatin-tetranor into hepatic vein
   3'-S-hydroxy-pravastatin-tetranor [cytosol] <=> 3'-S-hydroxy-pravastatin-tetranor [extracellular]
   Evidence: PMID 1680649, 11192473, 9804052, 16714062, 18563955

8. formation of 3-methoxy-acetaminophen in hepatocytes
   SAM + 3-hydroxy-acetaminophen => H+ + SAH + 3-methoxy-acetaminophen  (cytosol)
   Evidence: PMID 6705983, 3936286, 12418493 Closed in the default model.

9. sulphation of 3-methoxy-acetaminophen in hepatocytes
   PAPS + SAH + 3-methoxy-acetaminophen => PAP + SAM + sulphate-conjugate-3-methoxy-acetaminophen  (cytosol)
   Evidence: PMID 1026559, 11215692 Closed in the default model.

10. efflux of sulphate-conjugate-3-methoxy-acetaminophen into hepatic vein
   ATP [cytosol] + H2O [cytosol] + sulphate-conjugate-3-methoxy-acetaminophen [cytosol] => ADP [cytosol] + H+ [cytosol] + Pi [cytosol] + sulphate-conjugate-3-methoxy-acetaminophen [extracellular]
   Evidence: PMID 1026559, 11215692 Closed in the default model.

11. 3MEACMPitr
   3-methoxy-acetaminophen [cytosol] => 3-methoxy-acetaminophen [endoplasmic reticulum] Closed in the default model.

12. glucuronidation of 3-methoxy-acetaminophen in hepatocytes, EC 2.4.1.17
   SAH + UDP-glucuronate + 3-methoxy-acetaminophen => SAM + UDP + glucuronide-conjugate of 3-methoxy-acetaminophen  (endoplasmic reticulum)
   Genes: UGT1A6 or UGT1A9 or UGT1A1
   Evidence: PMID 1026559, 11215692 Closed in the default model.

13. efflux of 3-OH-acetaminophen into hepatic vein
   ATP [cytosol] + H2O [cytosol] + 3-hydroxy-acetaminophen [cytosol] => ADP [cytosol] + H+ [cytosol] + Pi [cytosol] + 3-hydroxy-acetaminophen [extracellular]
   Evidence: PMID 1026559, 11215692 Closed in the default model.

14. oxidation of 3-alpha-iso-pravastatin to 5,6-epoxy-3-alpha-iso-pravastatin in hepatocytes, EC 1.14.13.-
   H+ + NADPH + O2 + 3-alpha-iso-pravastatin => H2O + NADP+ + 5,6-epoxy-3-alpha-iso-pravastatin  (endoplasmic reticulum)
   Genes: CYP3A4
   Evidence: PMID 9929499, 1680649, 9804052, 11192474 Closed in the default model.

15. 56EPPVSitr
   5,6-epoxy-3-alpha-iso-pravastatin [endoplasmic reticulum] => 5,6-epoxy-3-alpha-iso-pravastatin [cytosol] Closed in the default model.

16. efflux of 5,6-epoxy-3-alpha-iso-pravastatin into bile
   ATP [cytosol] + H2O [cytosol] + 5,6-epoxy-3-alpha-iso-pravastatin [cytosol] => ADP [cytosol] + H+ [cytosol] + Pi [cytosol] + 5,6-epoxy-3-alpha-iso-pravastatin [extracellular]
   Genes: ABCC2 or ABCB11 or ABCG2
   Evidence: PMID 16714062, 17177112 Closed in the default model.

17. exit of 5,6-epoxy-3-alpha-iso-pravastatin into hepatic vein
   5,6-epoxy-3-alpha-iso-pravastatin [cytosol] => 5,6-epoxy-3-alpha-iso-pravastatin [extracellular]
   Evidence: PMID 1680649, 11192473, 9804052, 16714062, 18563955 Closed in the default model.

18. exit of 5-hydroxy-fluvastatin-glucuronide into hepatic vein for excretion in urine
   5-hydroxy-fluvastatin-glucuronide [cytosol] => 5-hydroxy-fluvastatin-glucuronide [extracellular]
   Evidence: PMID 8104114, 11368292 Closed in the default model.

19. conversion of 6-beta-carboxy simvastatin lactone to acid form, EC 3.1.1.2
   H2O + 6'-beta-carboxy-simvastatin-lactone form => H+ + 6'-beta-carboxy-simvastatin-acid form  (cytosol)
   Genes: PON3
   Evidence: PMID 1976071, 9321523 Closed in the default model.

20. efflux of 6-beta-carboxy-simvastatin-acid form into bile
   ATP [cytosol] + H2O [cytosol] + 6'-beta-carboxy-simvastatin-acid form [cytosol] => ADP [cytosol] + H+ [cytosol] + Pi [cytosol] + 6'-beta-carboxy-simvastatin-acid form [extracellular] Closed in the default model.

21. uptake of 6-beta-hydroxy-lovastatin by hepatocytes
   6'-beta-hydroxy-lovastatin lactone form [extracellular] => 6'-beta-hydroxy-lovastatin lactone form [cytosol]
   Evidence: PMID 16714062, 19785645 Closed in the default model.

22. conversion of lactone form of 6-beta-hydroxy-lovastatin to acid form, EC 3.1.1.2
   H2O + 6'-beta-hydroxy-lovastatin lactone form => H+ + 6'-beta-hydroxy-lovastatin-acid form  (cytosol)
   Genes: PON3
   Evidence: PMID 7905377 Closed in the default model.

23. acid catalyzed rearrangement of 6-beta-hydroxy-lovastatin-acid form
   6'-beta-hydroxy-lovastatin-acid form => 3'-hydroxy-iso-delta-4',5'-hydroxy acid form of lovastatin  (cytosol)
   Evidence: PMID 7905377 Closed in the default model.

24. release of 3-hydroxy-iso-delta-4,5-hydroxy acid form of lovastatin into bile
   ATP [cytosol] + H2O [cytosol] + 3'-hydroxy-iso-delta-4',5'-hydroxy acid form of lovastatin [cytosol] => ADP [cytosol] + H+ [cytosol] + Pi [cytosol] + 3'-hydroxy-iso-delta-4',5'-hydroxy acid form of lovastatin [extracellular]
   Genes: ABCB1 Closed in the default model.

25. conversion of 6-beta-hydroxy-methyl simvastatin lactone to acid form, EC 3.1.1.2
   H2O + 6'-beta-hydroxy-methyl-simvastatin-lactone form => H+ + 6'-beta-hydroxy-methyl-simvastatin-acid form  (cytosol)
   Genes: PON3
   Evidence: PMID 1976071, 9321523 Closed in the default model.

26. efflux of 6-beta-hydroxy-methyl-simvastatin-acid into bile
   ATP [cytosol] + H2O [cytosol] + 6'-beta-hydroxy-methyl-simvastatin-acid form [cytosol] => ADP [cytosol] + H+ [cytosol] + Pi [cytosol] + 6'-beta-hydroxy-methyl-simvastatin-acid form [extracellular] Closed in the default model.

27. uptake of 6-exomethylene-lovastatin by hepatocytes
   6'-exomethylene-lovastatin lactone form [extracellular] => 6'-exomethylene-lovastatin lactone form [cytosol]
   Evidence: PMID 16714062, 19785645 Closed in the default model.

28. conversion of lactone form of 6-exomethylene-lovastatin to acid form, EC 3.1.1.2
   H2O + 6'-exomethylene-lovastatin lactone form => H+ + 6'-exomethylene-lovastatin-acid form  (cytosol)
   Genes: PON3
   Evidence: PMID 9929499, 15772423, 1929403 Closed in the default model.

29. release of 6-exomethylene-lovastatin-acid form into bile
   ATP [cytosol] + H2O [cytosol] + 6'-exomethylene-lovastatin-acid form [cytosol] => ADP [cytosol] + H+ [cytosol] + Pi [cytosol] + 6'-exomethylene-lovastatin-acid form [extracellular]
   Genes: ABCB1 Closed in the default model.

30. exit of 6-hydroxy-fluvastatin-glucuronide into hepatic vein for excretion in urine
   6-hydroxy-fluvastatin-glucuronide [cytosol] => 6-hydroxy-fluvastatin-glucuronide [extracellular]
   Evidence: PMID 8104114, 11368292 Closed in the default model.

31. efflux of 6-hydroxy-fluvastatin into bile for excretion into faeces
   ATP [cytosol] + H2O [cytosol] + 6-hydroxy-fluvastatin [cytosol] => ADP [cytosol] + H+ [cytosol] + Pi [cytosol] + 6-hydroxy-fluvastatin [extracellular] Closed in the default model.

32. oxidation of 3-alpha-iso-pravastatin to 7-hydroxy-3-alpha-iso-pravastatin in hepatocytes, EC 1.14.13.-
   H+ + NADPH + O2 + 3-alpha-iso-pravastatin => H2O + NADP+ + 7-hydroxy-3-alpha-iso-pravastatin  (endoplasmic reticulum)
   Genes: CYP3A4
   Evidence: PMID 9929499, 1680649, 9804052, 11192474 Closed in the default model.

33. 7HPVSitr
   7-hydroxy-3-alpha-iso-pravastatin [endoplasmic reticulum] => 7-hydroxy-3-alpha-iso-pravastatin [cytosol] Closed in the default model.

34. efflux of 7-hydroxy-3-alpha-iso-pravastatin into bile
   ATP [cytosol] + H2O [cytosol] + 7-hydroxy-3-alpha-iso-pravastatin [cytosol] => ADP [cytosol] + H+ [cytosol] + Pi [cytosol] + 7-hydroxy-3-alpha-iso-pravastatin [extracellular]
   Genes: ABCC2 or ABCB11 or ABCG2
   Evidence: PMID 16714062, 17177112 Closed in the default model.

35. exit of 7-hydroxy-3-alpha-iso-pravastatin into hepatic vein
   7-hydroxy-3-alpha-iso-pravastatin [cytosol] => 7-hydroxy-3-alpha-iso-pravastatin [extracellular]
   Evidence: PMID 1680649, 11192473, 9804052, 16714062, 18563955 Closed in the default model.

36. uptake of allopurinol by the enterocytes
   H+ [extracellular] + allopurinol [extracellular] => H+ [cytosol] + allopurinol [cytosol]
   Genes: SLC28A3
   Evidence: PMID 17655371

37. oxidation of allopurinol to oxypurinol in hepatocytes, EC 1.17.3.2, 1.2.3.1
   H2O + O2 + allopurinol => H2O2 + oxypurinol  (cytosol)
   Genes: AOX1 or XDH
   Evidence: PMID 17655371

38. conjugation of oxypurinol to oxypurinol-1-riboside
   oxypurinol + udp-ribose => H+ + UDP + oxypurinol-1-riboside  (cytosol)
   Evidence: PMID 17655371 Closed in the default model.

39. release of oxypurinol-1-riboside into hepatic vein
   oxypurinol-1-riboside [cytosol] => oxypurinol-1-riboside [extracellular]
   Evidence: PMID 17655371 Closed in the default model.

40. conjugation of oxypurinol to oxypurinol-7-riboside
   oxypurinol + udp-ribose => H+ + UDP + oxypurinol-7-riboside  (cytosol)
   Evidence: PMID 17655371 Closed in the default model.

41. release of oxypurinol-7-riboside into hepatic vein
   oxypurinol-7-riboside [cytosol] => oxypurinol-7-riboside [extracellular]
   Evidence: PMID 17655371 Closed in the default model.

42. release of oxypurinol into portal blood
   H+ [cytosol] + oxypurinol [cytosol] <=> H+ [extracellular] + oxypurinol [extracellular]
   Evidence: PMID 17655371

43. uptake of oxypurinol by hepatocytes
   oxypurinol [extracellular] => oxypurinol [cytosol]
   Genes: SLC22A7
   Evidence: PMID 17655371 Closed in the default model.

44. uptake of allopurinol by the enterocytes
   Na+ [extracellular] + allopurinol [extracellular] => Na+ [cytosol] + allopurinol [cytosol]
   Genes: SLC28A2 or SLC28A1 or SLC28A3
   Evidence: PMID 14625347, 17722647 Closed in the default model.

45. uptake of allopurinol by the hepatocytes
   allopurinol [extracellular] => allopurinol [cytosol]
   Genes: SLC22A7
   Evidence: PMID 17655371 Closed in the default model.

46. efflux of AM1Ac-cyclosporine into hepatic vein
   AM1Ac (cyclosporine) [cytosol] => AM1Ac (cyclosporine) [extracellular]
   Evidence: PMID 1788988, 8361996, 8595701, 3276417 Closed in the default model.

47. efflux of AM1c-glucuronide into bile
   ATP [cytosol] + H2O [cytosol] + AM1c-glucuronide (cyclosporine) [cytosol] => ADP [cytosol] + H+ [cytosol] + Pi [cytosol] + AM1c-glucuronide (cyclosporine) [extracellular]
   Evidence: PMID 8361996, 8595701, 3276417, 1788988 Closed in the default model.

48. release of S-carboxy ibuprofen glucuronide into hepatic vein
   S-carboxy ibuprofen glucuronide [cytosol] => S-carboxy ibuprofen glucuronide [extracellular]
   Evidence: PMID 9515184 Closed in the default model.

49. de-lactonization of cerivastatin-M31 to cerivastatin-M23 in hepatocytes
   H+ + H2O + SAH + cerivastatin-M31 => SAM + cerivastatin-M23  (cytosol)
   Evidence: PMID 9172950, 11950779, 15801541 Closed in the default model.

50. efflux of cerivastatin-M23 into bile
   ATP [cytosol] + H2O [cytosol] + cerivastatin-M23 [cytosol] => ADP [cytosol] + H+ [cytosol] + Pi [cytosol] + cerivastatin-M23 [extracellular]
   Genes: ABCG2 Closed in the default model.

51. exit of cerivastatin-M23 into hepatic vein
   cerivastatin-M23 [cytosol] => cerivastatin-M23 [extracellular]
   Evidence: PMID 10976657 Closed in the default model.

52. exit of deoxy-fluvastatin-dinor into hepatic vein for excretion in urine
   deoxy-fluvastatin-dinor [cytosol] <=> deoxy-fluvastatin-dinor [extracellular]
   Evidence: PMID 8104114, 11368292

53. efflux of N-desisopropyl-fluvastatin into bile for excretion into faeces
   ATP [cytosol] + H2O [cytosol] + N-desisopropyl-fluvastatin [cytosol] => ADP [cytosol] + H+ [cytosol] + Pi [cytosol] + N-desisopropyl-fluvastatin [extracellular] Closed in the default model.

54. efflux of 31-O-Desmethyl,19-Hydroxy,37, 39-Epoxy-tacrolimus into bile
   ATP [cytosol] + H2O [cytosol] + 31-O-Desmethyl,19-Hydroxy,37, 39-Epoxy-tacrolimus [cytosol] => ADP [cytosol] + H+ [cytosol] + Pi [cytosol] + 31-O-Desmethyl,19-Hydroxy,37, 39-Epoxy-tacrolimus [extracellular]
   Evidence: PMID 10348790, 17965516, 12190331, 7534100 Closed in the default model.

55. exit of 31-O-Desmethyl,19-Hydroxy,37, 39-Epoxy-tacrolimus into hepatic vein
   31-O-Desmethyl,19-Hydroxy,37, 39-Epoxy-tacrolimus [cytosol] => 31-O-Desmethyl,19-Hydroxy,37, 39-Epoxy-tacrolimus [extracellular]
   Evidence: PMID 10348790, 17965516, 12190331, 7534100 Closed in the default model.

56. exit of des-isopropyl-dihydro-fluvastatin-tetranor-glucuronide into hepatic vein for excretion in urine
   des-isopropyl-dihydro-fluvastatin-tetranor-glucuronide [cytosol] => des-isopropyl-dihydro-fluvastatin-tetranor-glucuronide [extracellular]
   Evidence: PMID 8104114, 11368292 Closed in the default model.

57. exit of des-isopropyl-dihydro-fluvastatin-tetranor into hepatic vein for excretion in urine
   des-isopropyl-dihydro-fluvastatin-tetranor [cytosol] => des-isopropyl-dihydro-fluvastatin-tetranor [extracellular]
   Evidence: PMID 8104114, 11368292 Closed in the default model.

58. efflux of glucuronide-conjugate of 3-methoxy-acetaminophen into hepatic vein
   ATP [cytosol] + H2O [cytosol] + glucuronide-conjugate of 3-methoxy-acetaminophen [cytosol] => ADP [cytosol] + H+ [cytosol] + Pi [cytosol] + glucuronide-conjugate of 3-methoxy-acetaminophen [extracellular]
   Evidence: PMID 1026559, 11215692 Closed in the default model.

59. efflux of glucuronide-thiomethyl-acetaminophen conjugate into hepatic vein
   ATP [cytosol] + H2O [cytosol] + glucuronide-thiomethyl-acetaminophen conjugate [cytosol] => ADP [cytosol] + H+ [cytosol] + Pi [cytosol] + glucuronide-thiomethyl-acetaminophen conjugate [extracellular]
   Evidence: PMID 1026559, 11215692 Closed in the default model.

60. uptake of ibuprofen-R into hepatocytes
   urate [cytosol] + ibuprofen-R [extracellular] => urate [extracellular] + ibuprofen-R [cytosol]
   Evidence: PMID 9918568, 21389119, 10462545, 18309312, 12883891 Closed in the default model.

61. thioesterification of ibuprofen_R in hepatocytes, EC 6.2.1.3
   ATP + CoA + ibuprofen-R => AMP + PPi + ibuprofen-CoA-R form  (cytosol)
   Genes: ACSL1
   Evidence: PMID 10725307, 1859831, 8381432, 18988084

62. chiral conversion of R to S form of iburpofen in hepatocytes, EC 5.1.99.4
   ibuprofen-CoA-R form <=> ibuprofen-CoA-S form  (cytosol)
   Genes: AMACR
   Evidence: PMID 8381432, 19949916

63. hydrolysis of ibuprofen-CoA in hepatocytes, EC 3.1.2.2, 3.1.2.27, 3.1.2.-
   H2O + ibuprofen-CoA-S form => CoA + H+ + ibuprofen-S  (cytosol)
   Genes: ACOT8 or ACOT2 or ACOT11 or ACOT4
   Evidence: PMID 9299485 Closed in the default model.

64. biliary excretion of ibuprofen from hepatocytes
   ATP [cytosol] + H2O [cytosol] + ibuprofen-S [cytosol] => ADP [cytosol] + H+ [cytosol] + Pi [cytosol] + ibuprofen-S [extracellular]
   Evidence: PMID 20032540 Closed in the default model.

65. uptake of ibuprofen-S into hepatocytes
   urate [cytosol] + ibuprofen-S [extracellular] => urate [extracellular] + ibuprofen-S [cytosol]
   Evidence: PMID 9918568, 21389119, 10462545, 18309312, 12883891 Closed in the default model.

66. IBUP_Sitr
   ibuprofen-S [cytosol] => ibuprofen-S [endoplasmic reticulum] Closed in the default model.

67. glucuronidation of ibuprofen in hepatocytes, EC 2.4.1.17
   UDP-glucuronate + ibuprofen-S => UDP + ibuprofen acyl glucuronide  (endoplasmic reticulum)
   Genes: UGT2B7 or UGT1A9 or UGT1A3
   Evidence: PMID 21862693, 11154740, 10836148, 20926620 Closed in the default model.

68. IBUPGLUCitr
   ibuprofen acyl glucuronide [endoplasmic reticulum] => ibuprofen acyl glucuronide [cytosol] Closed in the default model.

69. release of iboprofen acyl glucuronides into the portal blood
   ATP [cytosol] + H2O [cytosol] + ibuprofen acyl glucuronide [cytosol] => ADP [cytosol] + H+ [cytosol] + Pi [cytosol] + ibuprofen acyl glucuronide [extracellular]
   Evidence: PMID 19889793 Closed in the default model.

70. uptake of ibuprofen acyl glucuronide into hepatocytes
   ibuprofen acyl glucuronide [extracellular] => ibuprofen acyl glucuronide [cytosol] Closed in the default model.

71. oxidation of S-ibuprofen to 1-hydroxy ibuprofen, EC 1.14.13.-
   H+ + NADPH + O2 + ibuprofen-S => H2O + NADP+ + 1-hydroxy S-ibuprofen  (endoplasmic reticulum)
   Genes: CYP2C9
   Evidence: PMID 12296989 Closed in the default model.

72. glucuronidation of 1-hydroxy ibuprofen, EC 2.4.1.17
   UDP-glucuronate + 1-hydroxy S-ibuprofen => UDP + 1-hydroxy S-ibuprofen-glucuronide  (endoplasmic reticulum)
   Genes: UGT2B7 or UGT1A9 or UGT1A3
   Evidence: PMID 9515184 Closed in the default model.

73. 1HIBUPGLUitr
   1-hydroxy S-ibuprofen-glucuronide [endoplasmic reticulum] => 1-hydroxy S-ibuprofen-glucuronide [cytosol] Closed in the default model.

74. release of 1-hydroxy S-ibuprofen-glucuronide into hepatic vein
   1-hydroxy S-ibuprofen-glucuronide [cytosol] => 1-hydroxy S-ibuprofen-glucuronide [extracellular]
   Evidence: PMID 9515184 Closed in the default model.

75. 1HIBUP_Sitr
   1-hydroxy S-ibuprofen [endoplasmic reticulum] => 1-hydroxy S-ibuprofen [cytosol] Closed in the default model.

76. release of 1-hydroxy-ibuprofen into hepatic vein
   1-hydroxy S-ibuprofen [cytosol] => 1-hydroxy S-ibuprofen [extracellular]
   Evidence: PMID 9515184 Closed in the default model.

77. oxidation of S-ibuprofen to 2-hydroxy-ibuprofen in heaptocytes, EC 1.14.13.-, 1.14.14.1
   H+ + NADPH + O2 + ibuprofen-S => H2O + NADP+ + 2-hydroxy-S-ibuprofen  (endoplasmic reticulum)
   Genes: CYP2C9 or CYP2C8 or CYP3A4 or CYP2C19
   Evidence: PMID 9296349, 12296989, 18787056 Closed in the default model.

78. glucuronidation of S-2-hydroxy ibuprofen, EC 2.4.1.17
   UDP-glucuronate + 2-hydroxy-S-ibuprofen => UDP + 2-hydroxy S-ibuprofen-glucuronide  (endoplasmic reticulum)
   Genes: UGT2B7 or UGT1A9 or UGT1A3
   Evidence: PMID 9515184 Closed in the default model.

79. 2HIBUPGLUC_Sitr
   2-hydroxy S-ibuprofen-glucuronide [endoplasmic reticulum] => 2-hydroxy S-ibuprofen-glucuronide [cytosol] Closed in the default model.

80. release of 2-hydroxy S-ibuprofen-glucuronide into hepatic vein
   2-hydroxy S-ibuprofen-glucuronide [cytosol] => 2-hydroxy S-ibuprofen-glucuronide [extracellular]
   Evidence: PMID 9515184 Closed in the default model.

81. 2HIBUP_Sitr
   2-hydroxy-S-ibuprofen [endoplasmic reticulum] => 2-hydroxy-S-ibuprofen [cytosol] Closed in the default model.

82. release of S-2-hydroxy-ibuprofen into hepatic vein
   2-hydroxy-S-ibuprofen [cytosol] => 2-hydroxy-S-ibuprofen [extracellular]
   Evidence: PMID 9515184 Closed in the default model.

83. oxidation of S-ibuprofen to 3-hydroxy-ibuprofen in heaptocytes, EC 1.14.13.-, 1.14.14.1
   H+ + NADPH + O2 + ibuprofen-S => H2O + NADP+ + 3-hydroxy S-ibuprofen  (endoplasmic reticulum)
   Genes: CYP2C9 or CYP2C8 or CYP3A4 or CYP2C19
   Evidence: PMID 9296349, 18787056 Closed in the default model.

84. glucuronidation of S-3-hydroxy ibuprofen, EC 2.4.1.17
   UDP-glucuronate + 3-hydroxy S-ibuprofen => UDP + 3-hydroxy S-ibuprofen-glucuronide  (endoplasmic reticulum)
   Genes: UGT2B7 or UGT1A9 or UGT1A3
   Evidence: PMID 9515184 Closed in the default model.

85. 3HIBUPGLUC_Sitr
   3-hydroxy S-ibuprofen-glucuronide [endoplasmic reticulum] => 3-hydroxy S-ibuprofen-glucuronide [cytosol] Closed in the default model.

86. release of 3-hydroxy S-ibuprofen-glucuronide into hepatic vein
   3-hydroxy S-ibuprofen-glucuronide [cytosol] => 3-hydroxy S-ibuprofen-glucuronide [extracellular]
   Evidence: PMID 9515184 Closed in the default model.

87. 3HIBUP_Sitr
   3-hydroxy S-ibuprofen [endoplasmic reticulum] => 3-hydroxy S-ibuprofen [cytosol] Closed in the default model.

88. release of S-3-hydroxy-ibuprofen into hepatic vein
   3-hydroxy S-ibuprofen [cytosol] => 3-hydroxy S-ibuprofen [extracellular]
   Evidence: PMID 9515184 Closed in the default model.

89. oxidation of S-3-hydroxy ibuprofen to S-carboxy ibuprofen, EC 1.14.13.-
   O2 + 3-hydroxy S-ibuprofen => H+ + H2O + S-carboxy ibuprofen  (cytosol)
   Genes: CYP2C9
   Evidence: PMID 9515184, 12296989, 9296349 Closed in the default model.

90. release of S-carboxy ibuprofen into hepatic vein
   S-carboxy ibuprofen [cytosol] => S-carboxy ibuprofen [extracellular]
   Evidence: PMID 9515184 Closed in the default model.

91. CARIBUP_Sitr
   S-carboxy ibuprofen [cytosol] => S-carboxy ibuprofen [endoplasmic reticulum] Closed in the default model.

92. glucuronidation of S-carboxy ibuprofen, EC 2.4.1.17
   UDP-glucuronate + S-carboxy ibuprofen => UDP + S-carboxy ibuprofen glucuronide  (endoplasmic reticulum)
   Genes: UGT2B7 or UGT1A9 or UGT1A3
   Evidence: PMID 9515184 Closed in the default model.

93. passive diffusion of ibuprofen_S
   ibuprofen-S [extracellular] => ibuprofen-S [cytosol]
   Evidence: PMID 20726987 Closed in the default model.

94. taurine conjugation of S-ibuprofen
   taurine + ibuprofen-CoA-S form => CoA + H+ + taurine conjugate of S-ibuprofen  (cytosol)

95. release of taurine conjugate of S-ibuprofen into hepatic vein
   taurine conjugate of S-ibuprofen [cytosol] <=> taurine conjugate of S-ibuprofen [extracellular]
   Evidence: PMID 9515184

96. passive diffusion of ibuprofen_R
   ibuprofen-R [extracellular] <=> ibuprofen-R [cytosol]
   Evidence: PMID 20726987

97. IBUP_Ritr
   ibuprofen-R [cytosol] => ibuprofen-R [endoplasmic reticulum] Closed in the default model.

98. oxidation of R-ibuprofen to 2-hydroxy-ibuprofen in heaptocytes, EC 1.14.13.-, 1.14.14.1
   H+ + NADPH + O2 + ibuprofen-R => H2O + NADP+ + 2-hydroxy-R-ibuprofen  (endoplasmic reticulum)
   Genes: CYP2C9 or CYP2C8 or CYP3A4 or CYP2C19
   Evidence: PMID 9296349, 18787056 Closed in the default model.

99. 2HIBUP_Ritr
   2-hydroxy-R-ibuprofen [endoplasmic reticulum] => 2-hydroxy-R-ibuprofen [cytosol] Closed in the default model.

100. release of R-2-hydroxy-ibuprofen into hepatic vein
   2-hydroxy-R-ibuprofen [cytosol] => 2-hydroxy-R-ibuprofen [extracellular]
   Evidence: PMID 9515184 Closed in the default model.

101. oxidation of R-ibuprofen to 3-hydroxy-ibuprofen in heaptocytes, EC 1.14.13.-, 1.14.14.1
   H+ + NADPH + O2 + ibuprofen-R => H2O + NADP+ + 3-hydroxy R-ibuprofen  (endoplasmic reticulum)
   Genes: CYP2C9 or CYP2C8 or CYP3A4 or CYP2C19
   Evidence: PMID 9296349, 18787056 Closed in the default model.

102. 3HIBUP_Ritr
   3-hydroxy R-ibuprofen [endoplasmic reticulum] => 3-hydroxy R-ibuprofen [cytosol] Closed in the default model.

103. release of R-3-hydroxy-ibuprofen into hepatic vein
   3-hydroxy R-ibuprofen [cytosol] => 3-hydroxy R-ibuprofen [extracellular]
   Evidence: PMID 9515184 Closed in the default model.

104. oxidation of R-3-hydroxy ibuprofen to R-carboxy ibuprofen, EC 1.14.13.-
   O2 + 3-hydroxy R-ibuprofen => H+ + H2O + R-carboxy ibuprofen  (cytosol)
   Genes: CYP2C9
   Evidence: PMID 9515184, 12296989, 9296349 Closed in the default model.

105. release of R-carboxy ibuprofen into hepatic vein
   R-carboxy ibuprofen [cytosol] => R-carboxy ibuprofen [extracellular]
   Evidence: PMID 9515184 Closed in the default model.

106. uptake of Losartan-E3174 into hepatocytes via diffusion
   Losartan-E3174/ losartan-M6 [extracellular] => Losartan-E3174/ losartan-M6 [cytosol]
   Evidence: PMID 16029066 Closed in the default model.

107. efflux of Losartan-N1-glucuronide into hepatic vein
   Losartan-N1-glucuronide [cytosol] => Losartan-N1-glucuronide [extracellular]
   Evidence: PMID 9918907, 16029066, 9518174, 1352222 Closed in the default model.

108. efflux of Losartan-M1 into hepatic vein
   Losartan-M1 [cytosol] => Losartan-M1 [extracellular]
   Evidence: PMID 9918907, 16029066, 9518174, 1352222 Closed in the default model.

109. efflux of Losartan-M2 into hepatic vein
   Losartan-M2 [cytosol] => Losartan-M2 [extracellular]
   Evidence: PMID 9918907, 16029066, 9518174, 1352222 Closed in the default model.

110. efflux of Losartan-M4 (glucuronide derivative) into hepatic vein
   Losartan-M4 (glucuronide derivative) [cytosol] => Losartan-M4 (glucuronide derivative) [extracellular]
   Evidence: PMID 9918907, 16029066, 9518174, 1352222 Closed in the default model.

111. efflux of Losartan-M5 into hepatic vein
   Losartan-M5 [cytosol] => Losartan-M5 [extracellular]
   Evidence: PMID 9918907, 16029066, 9518174, 1352222 Closed in the default model.

112. uptake of Losartan-N2-glucuronide / Losartan-M7 into hepatocytes via diffusion
   Losartan-N2-glucuronide / Losartan-M7 [extracellular] => Losartan-N2-glucuronide / Losartan-M7 [cytosol]
   Evidence: PMID 16029066 Closed in the default model.

113. efflux of N-desmethyl-rosuvastatin into bile
   ATP [cytosol] + H2O [cytosol] + N-desmethyl-rosuvastatin [cytosol] => ADP [cytosol] + H+ [cytosol] + Pi [cytosol] + N-desmethyl-rosuvastatin [extracellular]
   Genes: ABCG2 Closed in the default model.

114. oxidation of nifepine to nitropyridine metabolite in hepatocytes
   NADP+ + nifedipine => H+ + NADPH + Nitropyridine metabolite of nifedipine  (cytosol)
   Evidence: PMID 3203042, 12814972, 3609112
   MetaNetX MNXR159779 Closed in the default model.

115. exit of nitropyridine metabolite of nifedipine into portal vein
   Nitropyridine metabolite of nifedipine [cytosol] => Nitropyridine metabolite of nifedipine [extracellular]
   Evidence: PMID 3203042 Closed in the default model.

116. NFDNPYitr
   Nitropyridine metabolite of nifedipine [cytosol] => Nitropyridine metabolite of nifedipine [endoplasmic reticulum] Closed in the default model.

117. demethylation of nitropyridine metabolite of nifedipine in hepatocytes
   SAH + Nitropyridine metabolite of nifedipine => SAM + acid metabolite of nifedipine  (endoplasmic reticulum)
   Evidence: PMID 3203042, 12814972, 3609112 Closed in the default model.

118. oxidation of acid metabolite of nifedipine in hepatocytes, EC 1.14.13.-, 1.14.14.1
   H+ + NADPH + O2 + acid metabolite of nifedipine => H2O + NADP+ + hydroxy metabolite of nifedipine  (endoplasmic reticulum)
   Genes: CYP3A5 or CYP3A4
   Evidence: PMID 3203042, 12814972, 3609112 Closed in the default model.

119. NFDOHitr
   hydroxy metabolite of nifedipine [endoplasmic reticulum] => hydroxy metabolite of nifedipine [cytosol] Closed in the default model.

120. lactonization of hydroxy metabolite of nifedipine in hepatocytes
   H+ + hydroxy metabolite of nifedipine => H2O + lactone form of nifedipine  (cytosol)
   Evidence: PMID 3203042, 12814972, 3609112 Closed in the default model.

121. exit of lactone form of nifedipine into portal vein
   lactone form of nifedipine [cytosol] => lactone form of nifedipine [extracellular]
   Evidence: PMID 3203042 Closed in the default model.

122. exit of hydroxy metabolite of nifedipine into portal vein
   hydroxy metabolite of nifedipine [cytosol] => hydroxy metabolite of nifedipine [extracellular]
   Evidence: PMID 3203042 Closed in the default model.

123. NFDACitr
   acid metabolite of nifedipine [endoplasmic reticulum] => acid metabolite of nifedipine [cytosol] Closed in the default model.

124. exit of acid metabolite of nifedipine into portal vein
   acid metabolite of nifedipine [cytosol] => acid metabolite of nifedipine [extracellular]
   Evidence: PMID 3203042 Closed in the default model.

125. efflux of pitavastatin-M3 into bile
   ATP [cytosol] + H2O [cytosol] + pitavastatin-M3 [cytosol] => ADP [cytosol] + H+ [cytosol] + Pi [cytosol] + pitavastatin-M3 [extracellular]
   Genes: ABCG2 Closed in the default model.

126. efflux of rosuvastatin-5S-lactone into bile
   ATP [cytosol] + H2O [cytosol] + rosuvastatin-5S-lactone [cytosol] => ADP [cytosol] + H+ [cytosol] + Pi [cytosol] + rosuvastatin-5S-lactone [extracellular]
   Genes: ABCG2 Closed in the default model.

127. conversion of lactone to open acid form of rosuvastatin, EC 3.1.1.81
   2 H2O + rosuvastatin-5S-lactone => 2 H+ + rosuvastatin  (cytosol)
   Genes: PON3
   Evidence: PMID 14693307, 11256847, 22108655, 11950779, 15801541 Closed in the default model.

128. efflux of rosuvastatin by BCRP from the enterocytes into lumen
   ATP [cytosol] + H2O [cytosol] + rosuvastatin [cytosol] => ADP [cytosol] + H+ [cytosol] + Pi [cytosol] + rosuvastatin [extracellular]
   Genes: ABCG2 Closed in the default model.

129. uptake of rosuvastatin by enterocytes
   HCO3- [cytosol] + rosuvastatin [extracellular] => HCO3- [extracellular] + rosuvastatin [cytosol]
   Genes: SLCO1A2 or SLCO2B1 Closed in the default model.

130. exit of rosuvastatin into hepatic vein
   rosuvastatin [cytosol] => rosuvastatin [extracellular]
   Evidence: PMID 11256847, 14693307 Closed in the default model.

131. RSVitr
   rosuvastatin [cytosol] => rosuvastatin [endoplasmic reticulum] Closed in the default model.

132. demethylation of rosuvastatin in hepatocytes, EC 1.14.13.-
   H+ + NADPH + O2 + 2 SAH + rosuvastatin => H2O2 + NADP+ + 2 SAM + N-desmethyl-rosuvastatin  (endoplasmic reticulum)
   Genes: CYP2C9 or CYP2C19
   Evidence: PMID 14693307, 11256847, 22108655 Closed in the default model.

133. glucuronidation of rosuvastatin in hepatocytes
   2 UDP-glucuronate + rosuvastatin => 2 UDP + rosuvastatin-glucuronide  (endoplasmic reticulum)
   Evidence: PMID 14693307, 11256847, 22108655 Closed in the default model.

134. spontaneous conversion to rosuvastatin-5S-lactone in hepatocytes
   rosuvastatin-glucuronide => 2 glucuronate + rosuvastatin-5S-lactone  (endoplasmic reticulum)
   Evidence: PMID 14693307, 11256847, 22108655, 11950779, 15801541 Closed in the default model.

135. beta-glucuronidase of rosuvastatin-glucuronide in hepatocytes
   2 H2O + rosuvastatin-glucuronide => 2 glucuronate + 2 H+ + rosuvastatin  (endoplasmic reticulum)
   Evidence: PMID 14693307, 11256847, 22108655, 11950779, 15801541 Closed in the default model.

136. efflux of thiomethyl-sulphoxide-acetaminophen-glucuronide into hepatic vein
   ATP [cytosol] + H2O [cytosol] + thiomethyl-sulphoxide-acetaminophen-glucuronide [cytosol] => ADP [cytosol] + H+ [cytosol] + Pi [cytosol] + thiomethyl-sulphoxide-acetaminophen-glucuronide [extracellular]
   Evidence: PMID 1026559, 11215692 Closed in the default model.

137. 3HPVSCOAitm
   3'-S-hydroxy-pravastatin-CoA [mitochondria] <=> 3'-S-hydroxy-pravastatin-CoA [cytosol]

138. 3HPVSCOAitx
   3'-S-hydroxy-pravastatin-CoA [cytosol] <=> 3'-S-hydroxy-pravastatin-CoA [peroxisome]

139. beta oxidation of 3-S-hydroxy-pravastatin-CoA to tetranor-CoA in hepatocytes, peroxisomes, EC 1.3.3.6, 4.2.1.17, 1.1.1.35, 2.3.1.16
   2 CoA + 2 H2O + 2 NAD+ + O2 + 3'-S-hydroxy-pravastatin-CoA => 2 acetyl-CoA + 2 H+ + 2 H2O2 + 2 NADH + 3'-S-hydroxy-pravastatin-tetranor-CoA  (peroxisome)
   Genes: ACAA1 or EHHADH or HSD17B4 or ACOX1
   Evidence: PMID 1680649

140. 3ISPVSitr
   3-alpha-iso-pravastatin [endoplasmic reticulum] => 3-alpha-iso-pravastatin [cytosol] Closed in the default model.

141. efflux of 3-alpha-iso-pravastatin into bile
   ATP [cytosol] + H2O [cytosol] + 3-alpha-iso-pravastatin [cytosol] => ADP [cytosol] + H+ [cytosol] + Pi [cytosol] + 3-alpha-iso-pravastatin [extracellular]
   Genes: ABCC2 or ABCB11 or ABCG2
   Evidence: PMID 16714062, 17177112 Closed in the default model.

142. uptake of 3-alpha-iso-pravastatin by hepatocytes
   HCO3- [cytosol] + 3-alpha-iso-pravastatin [extracellular] => HCO3- [extracellular] + 3-alpha-iso-pravastatin [cytosol]
   Genes: SLCO1B1 or SLCO2B1
   Evidence: PMID 17177112 Closed in the default model.

143. 3-alpha-iso-pravastatin exit into portal blood
   3-alpha-iso-pravastatin [cytosol] => 3-alpha-iso-pravastatin [extracellular]
   Evidence: PMID 11192473 Closed in the default model.

144. 3OHACMPitr
   3-hydroxy-acetaminophen [cytosol] => 3-hydroxy-acetaminophen [endoplasmic reticulum] Closed in the default model.

145. 5OHFVSGLUitr
   5-hydroxy-fluvastatin-glucuronide [cytosol] => 5-hydroxy-fluvastatin-glucuronide [endoplasmic reticulum] Closed in the default model.

146. 6CSMVitr
   6'-beta-carboxy-simvastatin-lactone form [cytosol] => 6'-beta-carboxy-simvastatin-lactone form [endoplasmic reticulum] Closed in the default model.